Pantothenate and CoA biosynthesis - Klebsiella pneumoniae subsp. pneumoniae KPNIH31
KEGG pathway kpy00770
Organism: Klebsiella pneumoniae subsp. pneumoniae KPNIH31 (Prokaryotes > Bacteria > Enterobacteria > Klebsiella)
The steps and any description are KEGG's general ones. This genome's genes are matched to them by orthology.
Class: Metabolism > Metabolism of cofactors and vitamins

Pantothenate biosynthesis, valine/L-aspartate => pantothenate (module M00119, complete in this genome):
1. L-Valine <=> 3-Methyl-2-oxobutanoic acid. L-Valine + 2-Oxoglutarate <=> 3-Methyl-2-oxobutanoic acid + L-Glutamate (R01214, EC 2.6.1.42). Catalysed by branched-chain amino acid aminotransferase: KPNIH31_00635.
2. 3-Methyl-2-oxobutanoic acid => 2-Dehydropantoate. 5,10-Methylenetetrahydrofolate + 3-Methyl-2-oxobutanoic acid + H2O <=> Tetrahydrofolate + 2-Dehydropantoate (R01226, EC 2.1.2.11). Catalysed by 3-methyl-2-oxobutanoate hydroxymethyltransferase: panB (KPNIH31_03465).
3. 2-Dehydropantoate <=> (R)-Pantoate. (R)-Pantoate + NADP+ <=> 2-Dehydropantoate + NADPH + H+ (R02472, EC 1.1.1.169). Catalysed by 2-dehydropantoate 2-reductase: KPNIH31_05985, KPNIH31_11330.
4. New starting compound: L-Aspartate => beta-Alanine. L-Aspartate <=> beta-Alanine + CO2 (R00489, EC 4.1.1.11). Catalysed by aspartate 1-decarboxylase: KPNIH31_03475.
5. (R)-Pantoate + beta-Alanine => Pantothenate. ATP + (R)-Pantoate + beta-Alanine <=> AMP + Diphosphate + Pantothenate (R02473, EC 6.3.2.1). Catalysed by pantoate--beta-alanine ligase: panC (KPNIH31_03470).

Coenzyme A biosynthesis, pantothenate => CoA (module M00120, complete in this genome):
1. Pantothenate => D-4'-Phosphopantothenate. ATP + Pantothenate <=> ADP + D-4'-Phosphopantothenate (R03018, EC 2.7.1.33). Catalysed by type I pantothenate kinase: KPNIH31_01065.
2. D-4'-Phosphopantothenate => (R)-4'-Phosphopantothenoyl-L-cysteine. CTP + D-4'-Phosphopantothenate + L-Cysteine <=> CMP + Diphosphate + (R)-4'-Phosphopantothenoyl-L-cysteine (R04231, EC 6.3.2.5). Catalysed by phosphopantothenoylcysteine decarboxylase / phosphopantothenate---cysteine ligase: KPNIH31_24965.
3. (R)-4'-Phosphopantothenoyl-L-cysteine => Pantetheine 4'-phosphate. (R)-4'-Phosphopantothenoyl-L-cysteine <=> Pantetheine 4'-phosphate + CO2 (R03269, EC 4.1.1.36). Catalysed by phosphopantothenoylcysteine decarboxylase / phosphopantothenate---cysteine ligase: KPNIH31_24965.
4. Pantetheine 4'-phosphate <=> Dephospho-CoA. ATP + Pantetheine 4'-phosphate <=> Diphosphate + Dephospho-CoA (R03035, EC 2.7.7.3). Catalysed by pantetheine-phosphate adenylyltransferase: coaD (KPNIH31_24940).
5. Dephospho-CoA => CoA. ATP + Dephospho-CoA <=> ADP + CoA (R00130, EC 2.7.1.24). Catalysed by dephospho-CoA kinase: coaE (KPNIH31_03660).

Further reactions:
Pantetheine 4'-phosphate <=> Dephospho-CoA. Dephospho-CoA + H2O <=> Pantetheine 4'-phosphate + AMP (R03036, EC 3.6.1.9). Catalysed by nucleoside triphosphate diphosphatase: mazG (KPNIH31_20385).
CoA + Apo-[acyl-carrier protein] => Acyl-carrier protein + Adenosine 3',5'-bisphosphate. CoA + Apo-[acyl-carrier protein] <=> Adenosine 3',5'-bisphosphate + Acyl-carrier protein (R01625, EC 2.7.8.7). Catalysed by holo-[acyl-carrier protein] synthase: acpS (KPNIH31_19205); enterobactin synthetase component D / holo-[acyl-carrier protein] synthase: KPNIH31_07255.
Acyl-carrier protein => Pantetheine 4'-phosphate + Apo-[acyl-carrier protein]. Acyl-carrier protein + H2O <=> Pantetheine 4'-phosphate + Apo-[acyl-carrier protein] (R01623, EC 3.1.4.14). Catalysed by acyl carrier protein phosphodiesterase: KPNIH31_05865.
Pyruvate => (S)-2-Acetolactate. (S)-2-Acetolactate + CO2 <=> 2 Pyruvate (R00226, EC 2.2.1.6). Catalysed by acetolactate synthase I/II/III large subunit: KPNIH31_00625, KPNIH31_03780, KPNIH31_20125, KPNIH31_21545, KPNIH31_25505; acetolactate synthase I/III small subunit: ilvH (KPNIH31_03775), KPNIH31_25500; acetolactate synthase II small subunit: ilvM (KPNIH31_00630).
(S)-2-Acetolactate => (R)-2,3-Dihydroxy-3-methylbutanoate. (R)-2,3-Dihydroxy-3-methylbutanoate + NADP+ <=> (S)-2-Acetolactate + NADPH + H+ (R04439, EC 1.1.1.86). Catalysed by ketol-acid reductoisomerase: KPNIH31_00655.
(R)-2,3-Dihydroxy-3-methylbutanoate => 3-Methyl-2-oxobutanoic acid. (R)-2,3-Dihydroxy-3-methylbutanoate <=> 3-Methyl-2-oxobutanoic acid + H2O (R04441, EC 4.2.1.9). Catalysed by dihydroxy-acid dehydratase: KPNIH31_00640.
3-Ureidopropionate => beta-Alanine. 3-Ureidopropionate + H2O <=> beta-Alanine + CO2 + Ammonia (R00905, EC 3.5.1.6). Catalysed by beta-ureidopropionase / N-carbamoyl-L-amino-acid hydrolase: KPNIH31_07085, KPNIH31_09115.
Pantetheine => Pantetheine 4'-phosphate. ATP + Pantetheine <=> ADP + Pantetheine 4'-phosphate (R02971, EC 2.7.1.33). Catalysed by type I pantothenate kinase: KPNIH31_01065.
N-((R)-Pantothenoyl)-L-cysteine => (R)-4'-Phosphopantothenoyl-L-cysteine. ATP + N-((R)-Pantothenoyl)-L-cysteine <=> ADP + (R)-4'-Phosphopantothenoyl-L-cysteine (R04391, EC 2.7.1.33). Catalysed by type I pantothenate kinase: KPNIH31_01065.

Modules complete in this genome:
Valine/isoleucine biosynthesis, pyruvate => valine / 2-oxobutanoate => isoleucine (M00019)
Pantothenate biosynthesis, valine/L-aspartate => pantothenate (M00119)
Coenzyme A biosynthesis, pantothenate => CoA (M00120)
